One subsystem of AGORA 1.03 Escherichia coli str. K-12 substr. MG1655, a genome-scale metabolic model of Escherichia coli str. K-12 substr. MG1655: 247 reactions and 240 genes (part 1 of 2).

reaction | equation | compartment | EC | gene rule | PMID
S-Propane-1,2-diol facilitated transport | (S)-propane-1,2-diol [extracellular space] <=> (S)-propane-1,2-diol [cytosol] | several | - | - | -
1,5-Diaminopentane (cadaverine) export | 1,5-Diaminopentane [cytosol] => 1,5-Diaminopentane [extracellular space] | several | - | - | -
Lysine/Cadaverine antiporter | 1,5-Diaminopentane [cytosol] + proton [extracellular space] + L-lysinium(1+) [extracellular space] <=> 1,5-Diaminopentane [extracellular space] + proton [cytosol] + L-lysinium(1+) [cytosol] | several | - | 511145.12.peg.4264 | -
L-lysine reversible transport via proton symport | proton [extracellular space] + L-lysinium(1+) [extracellular space] <=> proton [cytosol] + L-lysinium(1+) [cytosol] | several | - | 511145.12.peg.2241 | -
L-lysine transport out via proton antiport (cytoplasm to extracellular) | proton [extracellular space] + L-lysinium(1+) [cytosol] => proton [cytosol] + L-lysinium(1+) [extracellular space] | several | - | 511145.12.peg.2681 | -
L-lysine transport via ABC system | ATP [cytosol] + Water [cytosol] + L-lysinium(1+) [extracellular space] => ADP [cytosol] + proton [cytosol] + L-lysinium(1+) [cytosol] + hydrogenphosphate [cytosol] | several | 3.6.3.21 | 511145.12.peg.2405 | -
4-Hydroxybenzoate transport via proton symport | 4-hydroxybenzoate [extracellular space] + proton [extracellular space] <=> 4-hydroxybenzoate [cytosol] + proton [cytosol] | several | - | - | -
(4-hydroxyphenyl)acetaldehyde transport in via proton symport reversible | (4-hydroxyphenyl)acetaldehyde [extracellular space] + proton [extracellular space] <=> (4-hydroxyphenyl)acetaldehyde [cytosol] + proton [cytosol] | several | - | - | -
Acetoacetate Transport via Proton Symport | acetoacetate [extracellular space] + proton [extracellular space] <=> acetoacetate [cytosol] + proton [cytosol] | several | - | 511145.12.peg.2312 | -
Acetaldehyde Reversible Transport | acetaldehyde [extracellular space] <=> acetaldehyde [cytosol] | several | - | - | -
N-acetylgalactosamine reversible transport via proton symport | N-acetyl-D-galactosamine [extracellular space] + proton [extracellular space] <=> N-acetyl-D-galactosamine [cytosol] + proton [cytosol] | several | - | - | -
N-Acetyl-D-glucosamine transport via PEP:Pyr PTS | N-acetyl-D-glucosamine [extracellular space] + Phosphoenolpyruvate [cytosol] => N-acetyl-D-glucosamine 6-phosphate(2-) [cytosol] + pyruvate [cytosol] | several | - | (511145.12.peg.2481 and 511145.12.peg.705) or (511145.12.peg.2510 and 511145.12.peg.705) or (511145.12.peg.4069 and 511145.12.peg.705) | -
N-acetylneuraminic acid uptake via ABC transporter | N-acetylneuraminate [extracellular space] + ATP [cytosol] + Water [cytosol] => N-acetylneuraminate [cytosol] + ADP [cytosol] + proton [cytosol] + hydrogenphosphate [cytosol] | several | - | - | -
Acetate Reversible Transport via Proton Symport | acetate [extracellular space] + proton [extracellular space] <=> acetate [cytosol] + proton [cytosol] | several | - | - | -
Adenosine Transport Cnt3 | Adenosine [extracellular space] + proton [extracellular space] <=> Adenosine [cytosol] + proton [cytosol] | several | - | 511145.12.peg.2490 or 511145.12.peg.3060 | -
Adenosylcobalamin transport via ABC system | Adenosylcobalamin [extracellular space] + ATP [cytosol] + Water [cytosol] => Adenosylcobalamin [cytosol] + ADP [cytosol] + proton [cytosol] + hydrogenphosphate [cytosol] | several | - | 511145.12.peg.164 and 511145.12.peg.1780 and 511145.12.peg.1782 | -
2-oxoglutarate reversible transport via symport | 2-Oxoglutarate [extracellular space] + proton [extracellular space] <=> 2-Oxoglutarate [cytosol] + proton [cytosol] | several | - | 511145.12.peg.2690 or 511145.12.peg.796 | -
L-alanyl-L-aspartate transport via ABC system | L-alanyl-L-aspartate [extracellular space] + ATP [cytosol] + Water [cytosol] => ADP [cytosol] + L-alanyl-L-aspartate [cytosol] + proton [cytosol] + hydrogenphosphate [cytosol] | several | - | (511145.12.peg.1293 and 511145.12.peg.1295 and 511145.12.peg.1296 and 511145.12.peg.1297) or 511145.12.peg.1554 or 511145.12.peg.2267 or 511145.12.peg.3657 or 511145.12.peg.463 or 511145.12.peg.857 | -
L-alanyl-L-glutamine transport via ABC system | L-alanyl-L-glutamine [extracellular space] + ATP [cytosol] + Water [cytosol] => ADP [cytosol] + L-alanyl-L-glutamine [cytosol] + proton [cytosol] + hydrogenphosphate [cytosol] | several | - | (511145.12.peg.1293 and 511145.12.peg.1295 and 511145.12.peg.1296 and 511145.12.peg.1297) or 511145.12.peg.1554 or 511145.12.peg.2267 or 511145.12.peg.3657 or 511145.12.peg.463 or 511145.12.peg.857 | -
L-alanyl-L-glutamate transport via ABC system | L-alanyl-L-glutamate [extracellular space] + ATP [cytosol] + Water [cytosol] => ADP [cytosol] + L-alanyl-L-glutamate [cytosol] + proton [cytosol] + hydrogenphosphate [cytosol] | several | - | (511145.12.peg.1293 and 511145.12.peg.1295 and 511145.12.peg.1296 and 511145.12.peg.1297) or 511145.12.peg.1554 or 511145.12.peg.2267 or 511145.12.peg.3657 or 511145.12.peg.463 or 511145.12.peg.857 | -
L-alanylglycine transport via ABC system | L-alanylglycine [extracellular space] + ATP [cytosol] + Water [cytosol] => ADP [cytosol] + L-alanylglycine [cytosol] + proton [cytosol] + hydrogenphosphate [cytosol] | several | - | (511145.12.peg.1293 and 511145.12.peg.1295 and 511145.12.peg.1296 and 511145.12.peg.1297) or 511145.12.peg.1554 or 511145.12.peg.2267 or 511145.12.peg.3657 or 511145.12.peg.463 or 511145.12.peg.857 | -
L-alanyl-L-histidine transport via ABC system | L-alanyl-L-histidine [extracellular space] + ATP [cytosol] + Water [cytosol] => ADP [cytosol] + L-alanyl-L-histidine [cytosol] + proton [cytosol] + hydrogenphosphate [cytosol] | several | - | (511145.12.peg.1293 and 511145.12.peg.1295 and 511145.12.peg.1296 and 511145.12.peg.1297) or 511145.12.peg.1554 or 511145.12.peg.2267 or 511145.12.peg.3657 or 511145.12.peg.463 or 511145.12.peg.857 | -
L-alanyl-L-leucine transport via ABC system | L-alanyl-L-leucine [extracellular space] + ATP [cytosol] + Water [cytosol] => ADP [cytosol] + L-alanyl-L-leucine [cytosol] + proton [cytosol] + hydrogenphosphate [cytosol] | several | - | (511145.12.peg.1293 and 511145.12.peg.1295 and 511145.12.peg.1296 and 511145.12.peg.1297) or 511145.12.peg.1554 or 511145.12.peg.2267 or 511145.12.peg.3657 or 511145.12.peg.463 or 511145.12.peg.857 | -
L-alanyl-L-threonine transport via ABC system | L-alanyl-L-threonine [extracellular space] + ATP [cytosol] + Water [cytosol] => ADP [cytosol] + L-alanyl-L-threonine [cytosol] + proton [cytosol] + hydrogenphosphate [cytosol] | several | - | (511145.12.peg.1293 and 511145.12.peg.1295 and 511145.12.peg.1296 and 511145.12.peg.1297) or 511145.12.peg.1554 or 511145.12.peg.2267 or 511145.12.peg.3657 or 511145.12.peg.463 or 511145.12.peg.857 | -
L-Alanine Reversible Transport via Proton Symport | L-alanine [extracellular space] + proton [extracellular space] <=> L-alanine [cytosol] + proton [cytosol] | several | - | 511145.12.peg.6 | -
Allatoin transport in via proton symport | Allantoin [extracellular space] + proton [extracellular space] <=> Allantoin [cytosol] + proton [cytosol] | several | - | 511145.12.peg.531 | -
arbutin transport via PEP:Pyr PTS | Arbutin [extracellular space] + Phosphoenolpyruvate [cytosol] => Arbutin 6-phosphate [cytosol] + pyruvate [cytosol] | several | - | (511145.12.peg.2481 and 511145.12.peg.3845) or (511145.12.peg.2510 and 511145.12.peg.3845) or (511145.12.peg.3845 and 511145.12.peg.4069) | -
L-arabinose transport via ABC system | L-arabinose [extracellular space] + ATP [cytosol] + Water [cytosol] => ADP [cytosol] + L-arabinose [cytosol] + proton [cytosol] + hydrogenphosphate [cytosol] | several | 3.6.3.17 | (511145.12.peg.1374 and 511145.12.peg.1375) or (511145.12.peg.1979 and 511145.12.peg.1980 and 511145.12.peg.1981) | -
L-arabinose transport via proton symport | L-arabinose [extracellular space] + proton [extracellular space] <=> L-arabinose [cytosol] + proton [cytosol] | several | - | 511145.12.peg.2939 or 511145.12.peg.3036 | -
L-arginine transport via ABC system | L-argininium(1+) [extracellular space] + ATP [cytosol] + Water [cytosol] => ADP [cytosol] + L-argininium(1+) [cytosol] + proton [cytosol] + hydrogenphosphate [cytosol] | several | 3.6.3.21 | 511145.12.peg.889 and 511145.12.peg.890 and 511145.12.peg.891 and 511145.12.peg.893 | -
Y+Lat2 Utilized Transport | L-argininium(1+) [extracellular space] + Ornithine [cytosol] <=> L-argininium(1+) [cytosol] + Ornithine [extracellular space] | several | - | 511145.12.peg.1676 | -
ornithine transport via ABC system | ATP [cytosol] + Water [cytosol] + Ornithine [extracellular space] => ADP [cytosol] + proton [cytosol] + Ornithine [cytosol] + hydrogenphosphate [cytosol] | several | 3.6.3.21 | 511145.12.peg.2405 | -
putrescine/ornithine antiporter | Ornithine [cytosol] + Putrescine [extracellular space] <=> Ornithine [extracellular space] + Putrescine [cytosol] | several | - | 511145.12.peg.722 | -
putrescine excretion (cytosol to extracellular) | Putrescine [cytosol] => Putrescine [extracellular space] | several | - | - | -
Putrescine-ABC transport | ATP [cytosol] + Water [cytosol] + Putrescine [extracellular space] => ADP [cytosol] + proton [cytosol] + hydrogenphosphate [cytosol] + Putrescine [cytosol] | several | 3.6.3.31 | (511145.12.peg.1169 and 511145.12.peg.1170 and 511145.12.peg.1171 and 511145.12.peg.1172 and 511145.12.peg.883 and 511145.12.peg.884 and 511145.12.peg.885) or (511145.12.peg.1505 and 511145.12.peg.1506 and 511145.12.peg.1507 and 511145.12.peg.1508 and 511145.12.peg.883 and 511145.12.peg.884 and 511145.12.peg.885) | -
putrescine transport in via proton symport | proton [extracellular space] + Putrescine [extracellular space] => proton [cytosol] + Putrescine [cytosol] | several | - | 511145.12.peg.722 | -
L arginine transport in via proton symport | L-argininium(1+) [extracellular space] + proton [extracellular space] => L-argininium(1+) [cytosol] + proton [cytosol] | several | - | - | -
L-asparagine reversible transport via proton symport | L-asparagine [extracellular space] + proton [extracellular space] <=> L-asparagine [cytosol] + proton [cytosol] | several | - | - | -
arsenite transport via diffusion | arsenite [extracellular space] <=> arsenite [cytosol] | several | - | (511145.12.peg.2733 and 511145.12.peg.2734) or 511145.12.peg.3606 | -
Arsenate transport via permease | arsenate [extracellular space] <=> arsenate [cytosol] | several | - | (511145.12.peg.2733 and 511145.12.peg.2734) or 511145.12.peg.3606 | -
L-aspartate transport via ABC system | L-aspartate(1-) [extracellular space] + ATP [cytosol] + Water [cytosol] => ADP [cytosol] + L-aspartate(1-) [cytosol] + proton [cytosol] + hydrogenphosphate [cytosol] | several | 3.6.3.21 | 511145.12.peg.3368 and 511145.12.peg.3369 and 511145.12.peg.3370 and 511145.12.peg.683 and 511145.12.peg.684 and 511145.12.peg.685 and 511145.12.peg.686 | -
L-aspartate transport in via proton symport | L-aspartate(1-) [extracellular space] + proton [extracellular space] => L-aspartate(1-) [cytosol] + proton [cytosol] | several | - | 511145.12.peg.4201 | -
L-asparate transport via proton symport (3 H) | L-aspartate(1-) [extracellular space] + 3 proton [extracellular space] => L-aspartate(1-) [cytosol] + 3 proton [cytosol] | several | - | 511145.12.peg.4254 and 511145.12.peg.4269 | -
Bile acid transport, cholate | Cholate [extracellular space] + proton [extracellular space] <=> Cholate [cytosol] + proton [cytosol] | several | - | - | -
Bile acid transport, 7-Dehydrocholate | 3alpha,12alpha-Dihydroxy-7-oxo-5beta-cholanate [extracellular space] + proton [extracellular space] <=> 3alpha,12alpha-Dihydroxy-7-oxo-5beta-cholanate [cytosol] + proton [cytosol] | several | - | - | -
Biotin transport via ABC system | ATP [cytosol] + Biotin [extracellular space] + Water [cytosol] => ADP [cytosol] + Biotin [cytosol] + proton [cytosol] + hydrogenphosphate [cytosol] | several | - | - | -
butanesulfonate transport via ABC system | ATP [cytosol] + butanesulfonate [extracellular space] + Water [cytosol] => ADP [cytosol] + butanesulfonate [cytosol] + proton [cytosol] + hydrogenphosphate [cytosol] | several | - | 511145.12.peg.967 and 511145.12.peg.968 and 511145.12.peg.970 | -
Butyrate transport via proton symport | butyrate [extracellular space] + proton [extracellular space] => butyrate [cytosol] + proton [cytosol] | several | - | 511145.12.peg.2312 | -
Calcium transport via proton antiport, irreversible | calcium(2+) [extracellular space] + proton [cytosol] => calcium(2+) [cytosol] + proton [extracellular space] | several | - | 511145.12.peg.1267 | -
Cob(1)alamin transport via ABC system | ATP [cytosol] + Cob(I)alamin [extracellular space] + Water [cytosol] => ADP [cytosol] + Cob(I)alamin [cytosol] + proton [cytosol] + hydrogenphosphate [cytosol] | several | 3.6.3.33 | 511145.12.peg.164 and 511145.12.peg.1780 and 511145.12.peg.1782 and 511145.12.peg.4087 | -
Cob(II)alamin transport via ABC system | ATP [cytosol] + Cob(II)alamin [extracellular space] + Water [cytosol] => ADP [cytosol] + Cob(II)alamin [cytosol] + proton [cytosol] + hydrogenphosphate [cytosol] | several | - | 511145.12.peg.164 and 511145.12.peg.1780 and 511145.12.peg.1782 | -
cadmium transport out via ABC system | ATP [cytosol] + Cadmium [cytosol] + Water [cytosol] => ADP [cytosol] + Cadmium [extracellular space] + proton [cytosol] + hydrogenphosphate [cytosol] | several | 3.6.3.3, 3.6.3.46 | 511145.12.peg.3568 or 511145.12.peg.505 | -
L-cysteinylglycine transport via ABC system | ATP [cytosol] + L-cysteinylglycine [extracellular space] + Water [cytosol] => ADP [cytosol] + L-cysteinylglycine [cytosol] + proton [cytosol] + hydrogenphosphate [cytosol] | several | - | (511145.12.peg.1293 and 511145.12.peg.1295 and 511145.12.peg.1296 and 511145.12.peg.1297) or 511145.12.peg.1554 or 511145.12.peg.2267 or 511145.12.peg.3657 or 511145.12.peg.463 or 511145.12.peg.857 | -
choline transport via proton symport, reversible | Choline [extracellular space] + proton [extracellular space] <=> Choline [cytosol] + proton [cytosol] | several | - | 511145.12.peg.1877 or 511145.12.peg.321 | -
trans-Cinnamate transport in via proton symport reversible | trans-Cinnamate [extracellular space] + proton [extracellular space] <=> trans-Cinnamate [cytosol] + proton [cytosol] | several | - | - | -
CO2 Transporter via Diffusion | carbon dioxide [extracellular space] <=> carbon dioxide [cytosol] | several | - | - | -
cobalt transport in/out via permease (no H+) | Co2+ [cytosol] <=> Co2+ [extracellular space] | several | - | 511145.12.peg.3932 | -
L-carnitine transport via ABC system | ATP [cytosol] + L-Carnitine [extracellular space] + Water [cytosol] => ADP [cytosol] + L-Carnitine [cytosol] + proton [cytosol] + hydrogenphosphate [cytosol] | several | - | - | -
Carnitine/butyrobetaine antiporter | L-Carnitine [extracellular space] + gamma-butyrobetaine [cytosol] <=> L-Carnitine [cytosol] + gamma-butyrobetaine [extracellular space] | several | - | 511145.12.peg.39 | -
cytosine transport in via proton symport | cytosine [extracellular space] + proton [extracellular space] => cytosine [cytosol] + proton [cytosol] | several | - | 511145.12.peg.343 | -
Crotonobetaine transport | crotonobetaine [cytosol] => crotonobetaine [extracellular space] | several | - | - | -
Cyanate transport via proton symport | Cyanate [extracellular space] + proton [extracellular space] => Cyanate [cytosol] + proton [cytosol] | several | - | 511145.12.peg.349 | -
L-cysteine reversible transport via proton symport | L-cysteine [extracellular space] + proton [extracellular space] <=> L-cysteine [cytosol] + proton [cytosol] | several | - | - | -
cytidine transport in via proton symport | Cytidine [extracellular space] + proton [extracellular space] => Cytidine [cytosol] + proton [cytosol] | several | - | 511145.12.peg.2490 or 511145.12.peg.3060 | -
Cytidine Transport in via Sodium Symport | Cytidine [extracellular space] + Sodium [extracellular space] => Cytidine [cytosol] + Sodium [cytosol] | several | - | 511145.12.peg.2246 | -
deoxyadenosine transport in via proton symport reversible | 2-deoxyadenosine [extracellular space] + proton [extracellular space] <=> 2-deoxyadenosine [cytosol] + proton [cytosol] | several | - | 511145.12.peg.2490 and 511145.12.peg.3060 | -
D-Alanine Transport via Proton Symport | D-alanine [extracellular space] + proton [extracellular space] <=> D-alanine [cytosol] + proton [cytosol] | several | - | 511145.12.peg.4340 or 511145.12.peg.4340 | -
deoxycytidine transport in via proton symport reversible | Deoxycytidine [extracellular space] + proton [extracellular space] <=> Deoxycytidine [cytosol] + proton [cytosol] | several | - | 511145.12.peg.2490 or 511145.12.peg.3060 | -
Fatty acid (dodecanoate) transport via facilitated irreversible diffusion | laurate [extracellular space] <=> laurate [cytosol] | several | - | - | -
2-dehydro-3-deoxy-D-gluconate transport via proton symport, reversible | 2-Dehydro-3-deoxy-D-gluconate [extracellular space] + proton [extracellular space] <=> 2-Dehydro-3-deoxy-D-gluconate [cytosol] + proton [cytosol] | several | - | 511145.12.peg.4026 | -
deoxyguanosine transport in via proton symport | Deoxyguanosine [extracellular space] + proton [extracellular space] => Deoxyguanosine [cytosol] + proton [cytosol] | several | - | 511145.12.peg.2490 or 511145.12.peg.3060 | -
2,3-dihydroxicinnamic acid transport in via proton symport reversible | 2,3-dihydroxicinnamic acid [extracellular space] + proton [extracellular space] <=> 2,3-dihydroxicinnamic acid [cytosol] + proton [cytosol] | several | - | - | -
3-(2,3-Dihydroxyphenyl)propanoate transport in via proton symport reversible | 3-(2,3-Dihydroxyphenyl)propanoate [extracellular space] + proton [extracellular space] <=> 3-(2,3-Dihydroxyphenyl)propanoate [cytosol] + proton [cytosol] | several | - | - | -
deoxyinosine transport in via proton symport | Deoxyinosine [extracellular space] + proton [extracellular space] => Deoxyinosine [cytosol] + proton [cytosol] | several | - | 511145.12.peg.2490 or 511145.12.peg.3060 | -
Deoxyribose transport via ABC system | ATP [cytosol] + 2-deoxy-D-ribose [extracellular space] + Water [cytosol] => ADP [cytosol] + 2-deoxy-D-ribose [cytosol] + proton [cytosol] + hydrogenphosphate [cytosol] | several | - | 511145.12.peg.3873 and 511145.12.peg.3874 and 511145.12.peg.3875 and 511145.12.peg.3876 | -
d_Serine transport via proton symport | proton [extracellular space] + D-serine [extracellular space] <=> proton [cytosol] + D-serine [cytosol] | several | - | 511145.12.peg.4340 | -
deoxyuridine transport in via proton symport | Deoxyuridine [extracellular space] + proton [extracellular space] => Deoxyuridine [cytosol] + proton [cytosol] | several | - | 511145.12.peg.2490 or 511145.12.peg.3060 | -
D-Lactate Transport via Proton Symport | proton [extracellular space] + (R)-lactate [extracellular space] <=> proton [cytosol] + (R)-lactate [cytosol] | several | - | - | -
Ethanolamine transport in via proton symport | etha [extracellular space] + proton [extracellular space] => Ethanolamine [cytosol] + proton [cytosol] | several | - | 511145.12.peg.2546 | -
ethanesulfonate transport via ABC system | ATP [cytosol] + ethanesulfonate [extracellular space] + Water [cytosol] => ADP [cytosol] + ethanesulfonate [cytosol] + proton [cytosol] + hydrogenphosphate [cytosol] | several | - | 511145.12.peg.967 and 511145.12.peg.968 and 511145.12.peg.970 | -
Ethanol Reversible Transport | ethanol [extracellular space] <=> ethanol [cytosol] | several | - | - | -
Fucose 1-phosphate transport via phosphate antiport | L-Fucose 1-phosphate [extracellular space] + 2 hydrogenphosphate [cytosol] <=> L-Fucose 1-phosphate [cytosol] + 2 hydrogenphosphate [extracellular space] | several | - | 511145.12.peg.3788 | -
iron (II) transport via ABC system | ATP [cytosol] + Fe2+ [extracellular space] + Water [cytosol] => ADP [cytosol] + Fe2+ [cytosol] + proton [cytosol] + hydrogenphosphate [cytosol] | several | - | 511145.12.peg.3504 | -
iron (III) transport via ABC system | ATP [cytosol] + Fe3+ [extracellular space] + Water [cytosol] => ADP [cytosol] + Fe3+ [cytosol] + proton [cytosol] + hydrogenphosphate [cytosol] | several | 3.6.3.30 | - | -
iron III transport | Fe3+ [extracellular space] => Fe3+ [cytosol] | several | - | 511145.12.peg.1058 and 511145.12.peg.1059 | -
Ferrichrome transport via ABC module | ATP [cytosol] + Ferrichrome [extracellular space] + Water [cytosol] => ADP [cytosol] + Ferrichrome [cytosol] + proton [cytosol] + hydrogenphosphate [cytosol] | several | - | 511145.12.peg.157 and 511145.12.peg.158 and 511145.12.peg.159 | -
iron (III) dicitrate transport via ABC system | ATP [cytosol] + 2 Citrate [extracellular space] + Fe3+ [extracellular space] + Water [cytosol] => ADP [cytosol] + 2 Citrate [cytosol] + Fe3+ [cytosol] + proton [cytosol] + hydrogenphosphate [cytosol] | several | - | 511145.12.peg.4419 and 511145.12.peg.4421 and 511145.12.peg.4423 | -
Citrate transport via succinate antiport | Citrate [extracellular space] + Succinate [cytosol] <=> Citrate [cytosol] + Succinate [extracellular space] | several | - | 511145.12.peg.3157 or 511145.12.peg.642 | -
Succintate transport via proton symport (3 H) | 3 proton [extracellular space] + Succinate [extracellular space] => 3 proton [cytosol] + Succinate [cytosol] | several | - | 511145.12.peg.4254 and 511145.12.peg.4269 | -
succinate transport via proton symport | proton [extracellular space] + Succinate [extracellular space] <=> proton [cytosol] + Succinate [cytosol] | several | - | - | -
formate transport in via proton symport | Formate [extracellular space] + proton [extracellular space] <=> Formate [cytosol] + proton [cytosol] | several | - | - | -
D-fructose transport via PEP:Pyr PTS | D-Fructose [extracellular space] + Phosphoenolpyruvate [cytosol] => D-Fructose 1-phosphate [cytosol] + pyruvate [cytosol] | several | - | (511145.12.peg.2252 and 511145.12.peg.2254 and 511145.12.peg.2481) or (511145.12.peg.2252 and 511145.12.peg.2254 and 511145.12.peg.2510) or (511145.12.peg.2252 and 511145.12.peg.2254 and 511145.12.peg.4069 and 511145.12.peg.4070) or (511145.12.peg.2481 and 511145.12.peg.2510 and 511145.12.peg.4014 and 511145.12.peg.4015 and 511145.12.peg.4069 and 511145.12.peg.4070) or (511145.12.peg.2481 and 511145.12.peg.4014 and 511145.12.peg.4015) or (511145.12.peg.2510 and 511145.12.peg.4014 and 511145.12.peg.4015) | -
L-fucose transport via proton symport (2 per proton) | 2 L-fucose [extracellular space] + proton [extracellular space] <=> 2 L-fucose [cytosol] + proton [cytosol] | several | - | - | -
fumarate reversible transport via symport | Fumarate [extracellular space] + proton [extracellular space] <=> Fumarate [cytosol] + proton [cytosol] | several | - | 511145.12.peg.651 | -
Glucose-6-phosphate transport via phosphate antiport | D-Glucose 6-phosphate [extracellular space] + 2 hydrogenphosphate [cytosol] <=> D-Glucose 6-phosphate [cytosol] + 2 hydrogenphosphate [extracellular space] | several | - | 511145.12.peg.3788 | -
galactarate transport in via proton symport | D-Galactarate [extracellular space] + proton [extracellular space] <=> D-Galactarate [cytosol] + proton [cytosol] | several | - | 511145.12.peg.2889 or 511145.12.peg.3220 or 511145.12.peg.3220 | -
D-galactonate transport via proton symport, reversible | D-Galactonate [extracellular space] + proton [extracellular space] <=> D-Galactonate [cytosol] + proton [cytosol] | several | - | 511145.12.peg.3814 or 511145.12.peg.4502 | -
Galactitol transport via PEP:Pyr PTS | galactitol [extracellular space] + Phosphoenolpyruvate [cytosol] => Galactitol 1-phosphate [cytosol] + pyruvate [cytosol] | several | - | (511145.12.peg.2169 and 511145.12.peg.2170 and 511145.12.peg.2171 and 511145.12.peg.2481) or (511145.12.peg.2169 and 511145.12.peg.2170 and 511145.12.peg.2171 and 511145.12.peg.2481 and 511145.12.peg.2510 and 511145.12.peg.4069 and 511145.12.peg.4440) or (511145.12.peg.2169 and 511145.12.peg.2170 and 511145.12.peg.2171 and 511145.12.peg.2510) | -
galacturonate transport in via proton symport | D-Galacturonate [cytosol] + proton [cytosol] <=> D-Galacturonate [extracellular space] + proton [extracellular space] | several | - | 511145.12.peg.3188 | -
D-galactose transport via ABC system | ATP [cytosol] + D-Galactose [extracellular space] + Water [cytosol] => ADP [cytosol] + D-Galactose [cytosol] + proton [cytosol] + hydrogenphosphate [cytosol] | several | 3.6.3.17 | 511145.12.peg.2231 and 511145.12.peg.2232 and 511145.12.peg.2233 | -
D-Galactose Transport via Proton Symport | D-Galactose [extracellular space] + 2 proton [extracellular space] <=> D-Galactose [cytosol] + 2 proton [cytosol] | several | - | 511145.12.peg.2939 or 511145.12.peg.3036 | -
gamma-butyrobetaine transport | gamma-butyrobetaine [cytosol] => gamma-butyrobetaine [extracellular space] | several | - | - | -
Glycoaldehydye reversible transport | glycolaldehyde [extracellular space] <=> glycolaldehyde [cytosol] | several | - | - | -
D-gluconate transport via proton symport, reversible | D-gluconate [extracellular space] + proton [extracellular space] <=> D-gluconate [cytosol] + proton [cytosol] | several | - | 511145.12.peg.3511 or 511145.12.peg.4396 or 511145.12.peg.4432 | -
glucarate transport in via proton symport | D-glucarate(2-) [extracellular space] + proton [extracellular space] <=> D-glucarate(2-) [cytosol] + proton [cytosol] | several | - | 511145.12.peg.2889 or 511145.12.peg.3220 or 511145.12.peg.3220 | -
glucuronate transport in via proton symport | D-glucuronate [extracellular space] + proton [extracellular space] <=> D-glucuronate [cytosol] + proton [cytosol] | several | - | 511145.12.peg.3188 | -
D-glucose transport via ABC system | ATP [cytosol] + D-glucose [extracellular space] + Water [cytosol] => ADP [cytosol] + D-glucose [cytosol] + proton [cytosol] + hydrogenphosphate [cytosol] | several | 3.6.3.17 | 511145.12.peg.1374 and 511145.12.peg.1375 | -
D-glucose transport via PEP:Pyr PTS | D-glucose [extracellular space] + Phosphoenolpyruvate [cytosol] => D-Glucose 6-phosphate [cytosol] + pyruvate [cytosol] | several | - | (511145.12.peg.1144 and 511145.12.peg.2481 and 511145.12.peg.2510 and 511145.12.peg.2511) or (511145.12.peg.1144 and 511145.12.peg.2511 and 511145.12.peg.4069) or 511145.12.peg.1692 or (511145.12.peg.3804 and 511145.12.peg.3805) or (511145.12.peg.3804 and 511145.12.peg.3805) | -
L-glutamine transport via ABC system | ATP [cytosol] + L-glutamine [extracellular space] + Water [cytosol] => ADP [cytosol] + L-glutamine [cytosol] + proton [cytosol] + hydrogenphosphate [cytosol] | several | 3.6.3.21 | 511145.12.peg.838 | -
L-glutamate transport via ABC system | ATP [cytosol] + L-glutamate(1-) [extracellular space] + Water [cytosol] => ADP [cytosol] + L-glutamate(1-) [cytosol] + proton [cytosol] + hydrogenphosphate [cytosol] | several | 3.6.3.21 | 511145.12.peg.3368 and 511145.12.peg.3369 and 511145.12.peg.3370 and 511145.12.peg.683 and 511145.12.peg.684 and 511145.12.peg.685 and 511145.12.peg.686 | -
4-aminobutyrate/glutamate antiport | 4-Aminobutanoate [cytosol] + L-glutamate(1-) [extracellular space] <=> 4-Aminobutanoate [extracellular space] + L-glutamate(1-) [cytosol] | several | - | 511145.12.peg.1559 | -
4-aminobutyrate reversible transport in via proton symport, irreversible | 4-Aminobutanoate [extracellular space] + proton [extracellular space] => 4-Aminobutanoate [cytosol] + proton [cytosol] | several | - | 511145.12.peg.2755 | -
L-glutamate transport via proton symport, reversible | L-glutamate(1-) [extracellular space] + proton [extracellular space] <=> L-glutamate(1-) [cytosol] + proton [cytosol] | several | - | 511145.12.peg.4201 | -
Glycyl-L-asparagine transport via ABC system | ATP [cytosol] + Glycyl-L-asparagine [extracellular space] + Water [cytosol] => ADP [cytosol] + Glycyl-L-asparagine [cytosol] + proton [cytosol] + hydrogenphosphate [cytosol] | several | - | (511145.12.peg.1293 and 511145.12.peg.1295 and 511145.12.peg.1296 and 511145.12.peg.1297) or 511145.12.peg.1554 or 511145.12.peg.2267 or 511145.12.peg.3657 or 511145.12.peg.463 or 511145.12.peg.857 | -
Glycyl-L-aspartate transport via ABC system | ATP [cytosol] + Glycyl-L-aspartate [extracellular space] + Water [cytosol] => ADP [cytosol] + Glycyl-L-aspartate [cytosol] + proton [cytosol] + hydrogenphosphate [cytosol] | several | - | (511145.12.peg.1293 and 511145.12.peg.1295 and 511145.12.peg.1296 and 511145.12.peg.1297) or 511145.12.peg.1554 or 511145.12.peg.2267 or 511145.12.peg.3657 or 511145.12.peg.463 or 511145.12.peg.857 | -
Glycine betaine transport via ABC system | ATP [cytosol] + glycine betaine [extracellular space] + Water [cytosol] => ADP [cytosol] + glycine betaine [cytosol] + proton [cytosol] + hydrogenphosphate [cytosol] | several | - | 511145.12.peg.2769 and 511145.12.peg.2771 | -
Glycine betaine transport via proton symport, reversible | glycine betaine [extracellular space] + proton [extracellular space] <=> glycine betaine [cytosol] + proton [cytosol] | several | - | 511145.12.peg.1877 | -
sn-Glycerol 3-phosphate transport via ABC system | ATP [cytosol] + Glycerol 3-phosphate [extracellular space] + Water [cytosol] => ADP [cytosol] + Glycerol 3-phosphate [cytosol] + proton [cytosol] + hydrogenphosphate [cytosol] | several | 3.6.3.20 | 511145.12.peg.3547 and 511145.12.peg.3548 and 511145.12.peg.3549 and 511145.12.peg.3550 | -
glycerol-3-phosphate transport in via proton symport | Glycerol 3-phosphate [extracellular space] + proton [extracellular space] <=> Glycerol 3-phosphate [cytosol] + proton [cytosol] | several | - | 511145.12.peg.2329 | -
glycolate transport via proton symport, reversible | glycolate [extracellular space] + proton [extracellular space] <=> glycolate [cytosol] + proton [cytosol] | several | - | 511145.12.peg.3069 | -
Gly-Cys ABC transporter | ATP [cytosol] + Gly-Cys [extracellular space] + Water [cytosol] => ADP [cytosol] + Gly-Cys [cytosol] + proton [cytosol] + hydrogenphosphate [cytosol] | several | - | (511145.12.peg.1293 and 511145.12.peg.1295 and 511145.12.peg.1296 and 511145.12.peg.1297) or 511145.12.peg.1554 or 511145.12.peg.2267 or 511145.12.peg.3657 or 511145.12.peg.463 or 511145.12.peg.857 | -
Glycerol Transport via Channel | Glycerol [cytosol] <=> Glycerol [extracellular space] | several | - | 511145.12.peg.4044 | -
Glycyl-L-glutamine transport via ABC system | ATP [cytosol] + Glycyl-L-glutamine [extracellular space] + Water [cytosol] => ADP [cytosol] + Glycyl-L-glutamine [cytosol] + proton [cytosol] + hydrogenphosphate [cytosol] | several | - | (511145.12.peg.1293 and 511145.12.peg.1295 and 511145.12.peg.1296 and 511145.12.peg.1297) or 511145.12.peg.1554 or 511145.12.peg.2267 or 511145.12.peg.3657 or 511145.12.peg.463 or 511145.12.peg.857 | -

Subsystem: Transport, extracellular